Carnobacterium_maltaromaticum_S47_bc42_testmultiplegenomes (TheMEMOLab/SalmonMicrobialGenomeAtlas_SMGA): Glycerophospholipid metabolism
Organism: Carnobacterium maltaromaticum
104 reactions and 32 genes.

- 1,2-Diacyl-sn-glycerol (didodecanoyl, n-C12:0) + ATP => ADP + H+ + 1,2-didodecanoyl-sn-glycerol 3-phosphate in the cytosol. diacylglycerol kinase (n-C12:0), encoded by Carnobacterium_maltaromaticum_S47_bc42__testmultiplegenomes.RAST.CDS.2044.
- CTP + H+ + 1,2-didodecanoyl-sn-glycerol 3-phosphate => CDP-1,2-didodecanoylglycerol + Diphosphate in the cytosol. CDP-diacylglycerol synthetase (n-C12:0) (EC 2.7.7.41), encoded by Carnobacterium_maltaromaticum_S47_bc42__testmultiplegenomes.RAST.CDS.2220.
- CDP-1,2-didodecanoylglycerol + Glycerol 3-phosphate => CMP + H+ + Phosphatidylglycerophosphate (didodecanoyl, n-C12:0) in the cytosol. Phosphatidylglycerol synthase (n-C12:0) (EC 2.7.8.5), encoded by Carnobacterium_maltaromaticum_S47_bc42__testmultiplegenomes.RAST.CDS.2439.
- 1,2-Diacyl-sn-glycerol (ditetradecanoyl, n-C14:0) + ATP => ADP + H+ + 1,2-ditetradecanoyl-sn-glycerol 3-phosphate in the cytosol. diacylglycerol kinase (n-C14:0), encoded by Carnobacterium_maltaromaticum_S47_bc42__testmultiplegenomes.RAST.CDS.2044.
- CTP + H+ + 1,2-ditetradecanoyl-sn-glycerol 3-phosphate => CDP-1,2-ditetradecanoylglycerol + Diphosphate in the cytosol. CDP-diacylglycerol synthetase (n-C14:0) (EC 2.7.7.41), encoded by Carnobacterium_maltaromaticum_S47_bc42__testmultiplegenomes.RAST.CDS.2220.
- CDP-1,2-ditetradecanoylglycerol + Glycerol 3-phosphate => CMP + H+ + Phosphatidylglycerophosphate (ditetradecanoyl, n-C14:0) in the cytosol. Phosphatidylglycerol synthase (n-C14:0), encoded by Carnobacterium_maltaromaticum_S47_bc42__testmultiplegenomes.RAST.CDS.2439.
- 1,2-Diacyl-sn-glycerol (ditetradec-7-enoyl, n-C14:1) + ATP => ADP + H+ + 1,2-ditetradec-7-enoyl-sn-glycerol 3-phosphate in the cytosol. diacylglycerol kinase (n-C14:1), encoded by Carnobacterium_maltaromaticum_S47_bc42__testmultiplegenomes.RAST.CDS.2044.
- CTP + H+ + 1,2-ditetradec-7-enoyl-sn-glycerol 3-phosphate => CDP-1,2-ditetradec-7-enoylglycerol + Diphosphate in the cytosol. CDP-diacylglycerol synthetase (n-C14:1) (EC 2.7.7.41), encoded by Carnobacterium_maltaromaticum_S47_bc42__testmultiplegenomes.RAST.CDS.2220.
- CDP-1,2-ditetradec-7-enoylglycerol + Glycerol 3-phosphate => CMP + H+ + Phosphatidylglycerophosphate (ditetradec-7-enoyl, n-C14:1) in the cytosol. Phosphatidylglycerol synthase (n-C14:1), encoded by Carnobacterium_maltaromaticum_S47_bc42__testmultiplegenomes.RAST.CDS.2439.
- 1,2-Diacyl-sn-glycerol (dihexadecanoyl, n-C16:0) + ATP => ADP + H+ + 1,2-dihexadecanoyl-sn-glycerol 3-phosphate in the cytosol. diacylglycerol kinase (n-C16:0) (EC 2.7.1.107), encoded by Carnobacterium_maltaromaticum_S47_bc42__testmultiplegenomes.RAST.CDS.2044.
- CTP + H+ + 1,2-dihexadecanoyl-sn-glycerol 3-phosphate => CDP-1,2-dihexadecanoylglycerol + Diphosphate in the cytosol. CDP-diacylglycerol synthetase (n-C16:0) (EC 2.7.7.41), encoded by Carnobacterium_maltaromaticum_S47_bc42__testmultiplegenomes.RAST.CDS.2220.
- CDP-1,2-dihexadecanoylglycerol + Glycerol 3-phosphate => CMP + H+ + Phosphatidylglycerophosphate (dihexadecanoyl, n-C16:0) in the cytosol. Phosphatidylglycerol synthase (n-C16:0) (EC 2.7.8.5), encoded by Carnobacterium_maltaromaticum_S47_bc42__testmultiplegenomes.RAST.CDS.2439.
- 1,2-Diacyl-sn-glycerol (dihexadec-9-enoyl, n-C16:1) + ATP => ADP + H+ + 1,2-dihexadec-9-enoyl-sn-glycerol 3-phosphate in the cytosol. diacylglycerol kinase (n-C16:1), encoded by Carnobacterium_maltaromaticum_S47_bc42__testmultiplegenomes.RAST.CDS.2044.
- CTP + H+ + 1,2-dihexadec-9-enoyl-sn-glycerol 3-phosphate => CDP-1,2-dihexadec-9-enoylglycerol + Diphosphate in the cytosol. CDP-diacylglycerol synthetase (n-C16:1) (EC 2.7.7.41), encoded by Carnobacterium_maltaromaticum_S47_bc42__testmultiplegenomes.RAST.CDS.2220.
- CDP-1,2-dihexadec-9-enoylglycerol + Glycerol 3-phosphate => CMP + H+ + Phosphatidylglycerophosphate (dihexadec-9-enoyl, n-C16:1) in the cytosol. Phosphatidylglycerol synthase (n-C16:1) (EC 2.7.8.5), encoded by Carnobacterium_maltaromaticum_S47_bc42__testmultiplegenomes.RAST.CDS.2439.
- 1,2-Diacyl-sn-glycerol (dioctadecanoyl, n-C18:0) + ATP => ADP + H+ + 1,2-dioctadecanoyl-sn-glycerol 3-phosphate in the cytosol. diacylglycerol kinase (n-C18:0), encoded by Carnobacterium_maltaromaticum_S47_bc42__testmultiplegenomes.RAST.CDS.2044.
- CTP + H+ + 1,2-dioctadecanoyl-sn-glycerol 3-phosphate => CDP-1,2-dioctadecanoylglycerol + Diphosphate in the cytosol. CDP-diacylglycerol synthetase (n-C18:0) (EC 2.7.7.41), encoded by Carnobacterium_maltaromaticum_S47_bc42__testmultiplegenomes.RAST.CDS.2220.
- CDP-1,2-dioctadecanoylglycerol + Glycerol 3-phosphate => CMP + H+ + Phosphatidylglycerophosphate (dioctadecanoyl, n-C18:0) in the cytosol. Phosphatidylglycerol synthase (n-C18:0) (EC 2.7.8.5), encoded by Carnobacterium_maltaromaticum_S47_bc42__testmultiplegenomes.RAST.CDS.2439.
- H2O + Phosphatidylglycerophosphate (dioctadecanoyl, n-C18:0) => Phosphatidylglycerol (dioctadecanoyl, n-C18:0) + phosphate in the cytosol. phosphatidylglycerol phosphate phosphatase (n-C18:0) (EC 3.1.3.27), no gene assigned.
- 2 Phosphatidylglycerol (dioctadecanoyl, n-C18:0) <=> cardiolipin (tetraoctadecanoyl, n-C18:0) + Glycerol in the cytosol. stearoyl-cardiolipin synthase, no gene assigned.
- Glycerol + NAD+ => glycerone + H+ + NADH in the cytosol. Glycerol dehydrogenase (EC 1.1.1.6), encoded by Carnobacterium_maltaromaticum_S47_bc42__testmultiplegenomes.RAST.CDS.4248 or Carnobacterium_maltaromaticum_S47_bc42__testmultiplegenomes.RAST.CDS.350.
- ATP + Glycerol => ADP + Glycerol 3-phosphate + H+ in the cytosol. Glycerol Kinase (EC 2.7.1.30), encoded by Carnobacterium_maltaromaticum_S47_bc42__testmultiplegenomes.RAST.CDS.1245 or Carnobacterium_maltaromaticum_S47_bc42__testmultiplegenomes.RAST.CDS.74 or Carnobacterium_maltaromaticum_S47_bc42__testmultiplegenomes.RAST.CDS.1244 or Carnobacterium_maltaromaticum_S47_bc42__testmultiplegenomes.RAST.CDS.75.
- Dodecanoyl-ACP (n-C12:0ACP) + Glycerol 3-phosphate => 1-acyl-sn-glycerol 3-phosphate(2-) + acyl carrier protein in the cytosol. glycerol-3-phosphate acyltransferase (C12:0) (EC 2.3.1.15), encoded by Carnobacterium_maltaromaticum_S47_bc42__testmultiplegenomes.RAST.CDS.1725 or Carnobacterium_maltaromaticum_S47_bc42__testmultiplegenomes.RAST.CDS.2344.
- 1-acyl-sn-glycerol 3-phosphate(2-) + H2O => laurate + Glycerol 3-phosphate + H+ in the cytosol. Lysophospholipase L1 (2-acylglycerophosphotidate, n-C12:0), encoded by Carnobacterium_maltaromaticum_S47_bc42__testmultiplegenomes.RAST.CDS.102.
- Glycerol 3-phosphate + cis-tetradec-7-enoyl-[acyl-carrier protein] (n-C14:1) => 1-tetradec-7-enoyl-sn-glycerol 3-phosphate + acyl carrier protein in the cytosol. glycerol-3-phosphate acyltransferase (C14:1) (EC 2.3.1.15), encoded by Carnobacterium_maltaromaticum_S47_bc42__testmultiplegenomes.RAST.CDS.2344 or Carnobacterium_maltaromaticum_S47_bc42__testmultiplegenomes.RAST.CDS.1725.
- 1-tetradec-7-enoyl-sn-glycerol 3-phosphate + H2O => Glycerol 3-phosphate + H+ + tetradecenoate (n-C14:1) in the cytosol. Lysophospholipase L1 (2-acylglycerophosphotidate, n-C14:1), encoded by Carnobacterium_maltaromaticum_S47_bc42__testmultiplegenomes.RAST.CDS.102.
- Glycerol 3-phosphate + Palmitoyl-ACP (n-C16:0ACP) => 1-hexadecanoyl-sn-glycerol 3-phosphate + acyl carrier protein in the cytosol. glycerol-3-phosphate acyltransferase (C16:0) (EC 2.3.1.15), encoded by Carnobacterium_maltaromaticum_S47_bc42__testmultiplegenomes.RAST.CDS.2344 or Carnobacterium_maltaromaticum_S47_bc42__testmultiplegenomes.RAST.CDS.1725.
- 1-hexadecanoyl-sn-glycerol 3-phosphate + H2O => Glycerol 3-phosphate + H+ + Hexadecanoate (n-C16:0) in the cytosol. Lysophospholipase L1 (2-acylglycerophosphotidate, n-C16:0), encoded by Carnobacterium_maltaromaticum_S47_bc42__testmultiplegenomes.RAST.CDS.102.
- Glycerol 3-phosphate + NAD+ <=> Dihydroxyacetone phosphate + H+ + NADH in the cytosol. Glycerol-3-Phosphate Dehydrogenase (NAD) (EC 1.1.1.8, 1.1.1.94), encoded by Carnobacterium_maltaromaticum_S47_bc42__testmultiplegenomes.RAST.CDS.3040 or Carnobacterium_maltaromaticum_S47_bc42__testmultiplegenomes.RAST.CDS.3039 or Carnobacterium_maltaromaticum_S47_bc42__testmultiplegenomes.RAST.CDS.3041.
- Glycerol 3-phosphate + NADP+ => Dihydroxyacetone phosphate + H+ + NADPH in the cytosol. glycerol-3-phosphate dehydrogenase (NADP) (EC 1.1.1.94), encoded by Carnobacterium_maltaromaticum_S47_bc42__testmultiplegenomes.RAST.CDS.3039 or Carnobacterium_maltaromaticum_S47_bc42__testmultiplegenomes.RAST.CDS.3040 or Carnobacterium_maltaromaticum_S47_bc42__testmultiplegenomes.RAST.CDS.3041.
- Glycerol 3-phosphate + Ubiquinone-8 => Dihydroxyacetone phosphate + Ubiquinol-8 in the cytosol. glycerol-3-phosphate dehydrogenase (ubiquinone-8), encoded by Carnobacterium_maltaromaticum_S47_bc42__testmultiplegenomes.RAST.CDS.1246.
- Glycerol 3-phosphate + Menaquinone 8 => Dihydroxyacetone phosphate + Menaquinol 8 in the cytosol. glycerol-3-phosphate dehydrogenase (menaquinone-8), encoded by Carnobacterium_maltaromaticum_S47_bc42__testmultiplegenomes.RAST.CDS.1246.
- 2-Demethylmenaquinone 8 + Glycerol 3-phosphate => 2-Demethylmenaquinol 8 + Dihydroxyacetone phosphate in the cytosol. glycerol-3-phosphate dehydrogenase (demethylmenaquinone-8) (EC 1.1.99.5), encoded by Carnobacterium_maltaromaticum_S47_bc42__testmultiplegenomes.RAST.CDS.1246.
- FAD + Glycerol 3-phosphate => Dihydroxyacetone phosphate + FADH2 in the cytosol. glycerol 3 phosphate dehydrogenase FAD, encoded by Carnobacterium_maltaromaticum_S47_bc42__testmultiplegenomes.RAST.CDS.1246.
- Glycerol 3-phosphate + O2 => Dihydroxyacetone phosphate + Hydrogen peroxide in the cytosol. glycerol 3 phosphate oxidase (EC 1.1.3.21), encoded by Carnobacterium_maltaromaticum_S47_bc42__testmultiplegenomes.RAST.CDS.77 or Carnobacterium_maltaromaticum_S47_bc42__testmultiplegenomes.RAST.CDS.76.
- CDP-1,2-dioctadec-11-enoylglycerol + Glycerol 3-phosphate => CMP + H+ + Phosphatidylglycerophosphate (dioctadec-11-enoyl, n-C18:1) in the cytosol. Phosphatidylglycerol synthase (n-C18:1) (EC 2.7.8.5), encoded by Carnobacterium_maltaromaticum_S47_bc42__testmultiplegenomes.RAST.CDS.2439.
- CDP-1,2-dianteisopentadecanoylglycerol (12-methyl-tetradecanoyl, anteiso-C15) + Glycerol 3-phosphate => CMP + H+ + Phosphatidylglycerophosphate (12-methyl-tetradecanoyl, anteiso-C15) in the cytosol. anteisopentadecanoyl-CDPdiacylglycerolsn-glycerol-3-phosphate 3-phosphatidyltransferase, encoded by Carnobacterium_maltaromaticum_S47_bc42__testmultiplegenomes.RAST.CDS.2439.
- CDP-1,2-dianteisoheptadecanoylglycerol (14-methyl-hexadecanoyl, anteiso-C17) + Glycerol 3-phosphate => CMP + H+ + Phosphatidylglycerophosphate (14-methyl-hexadecanoyl, anteiso-C17) in the cytosol. anteisoheptadecanoyl-CDPdiacylglycerolsn-glycerol-3-phosphate 3-phosphatidyltransferase, encoded by Carnobacterium_maltaromaticum_S47_bc42__testmultiplegenomes.RAST.CDS.2439.
- CDP-1,2-diisotetradecanoylglycerol (12-methyl-tridecanoyl, iso-C14) + Glycerol 3-phosphate => CMP + H+ + Phosphatidylglycerophosphate (12-methyltridecanoyl, iso-C14) in the cytosol. isotetradecanoyl-CDPdiacylglycerolsn-glycerol-3-phosphate 3-phosphatidyltransferase, encoded by Carnobacterium_maltaromaticum_S47_bc42__testmultiplegenomes.RAST.CDS.2439.
- CDP-1,2-diisopentadecanoylglycerol (13-methyl-tetradecanoyl, iso-C15) + Glycerol 3-phosphate => CMP + H+ + Phosphatidylglycerophosphate (13-methyltetradecanoyl, iso-C15) in the cytosol. isopentadecanoyl-CDPdiacylglycerolsn-glycerol-3-phosphate 3-phosphatidyltransferase, encoded by Carnobacterium_maltaromaticum_S47_bc42__testmultiplegenomes.RAST.CDS.2439.
- CDP-1,2-diisohexadecanoylglycerol (14-methyl-pentadecanoyl, iso-C16) + Glycerol 3-phosphate => CMP + H+ + Phosphatidylglycerophosphate (14-methylpentadecanoyl, iso-C16) in the cytosol. isohexadecanoyl-CDPdiacylglycerolsn-glycerol-3-phosphate 3-phosphatidyltransferase, encoded by Carnobacterium_maltaromaticum_S47_bc42__testmultiplegenomes.RAST.CDS.2439.
- CDP-1,2-diisoheptadecanoylglycerol (15-methyl-hexadecanoyl, iso-C17) + Glycerol 3-phosphate => CMP + H+ + Phosphatidylglycerophosphate (15-methyl-hexadecanoyl, iso-C17) in the cytosol. isoheptadecanoyl-CDPdiacylglycerolsn-glycerol-3-phosphate 3-phosphatidyltransferase, encoded by Carnobacterium_maltaromaticum_S47_bc42__testmultiplegenomes.RAST.CDS.2439.
- CoA + Palmitoyl-ACP (n-C16:0ACP) <=> acyl carrier protein + Palmitoyl-CoA (n-C16:0CoA) in the cytosol. hexadecanoyl-ACP[acyl-carrier-protein] transferase, encoded by Carnobacterium_maltaromaticum_S47_bc42__testmultiplegenomes.RAST.CDS.2340 or Carnobacterium_maltaromaticum_S47_bc42__testmultiplegenomes.RAST.CDS.2342 or Carnobacterium_maltaromaticum_S47_bc42__testmultiplegenomes.RAST.CDS.2341.
- CoA + Octadecanoyl-ACP (n-C18:0ACP) <=> acyl carrier protein + Stearoyl-CoA (n-C18:0CoA) in the cytosol. stearyl-ACP[acyl-carrier-protein] transferase, encoded by (Carnobacterium_maltaromaticum_S47_bc42__testmultiplegenomes.RAST.CDS.2342 or Carnobacterium_maltaromaticum_S47_bc42__testmultiplegenomes.RAST.CDS.2340 or Carnobacterium_maltaromaticum_S47_bc42__testmultiplegenomes.RAST.CDS.2341) or Carnobacterium_maltaromaticum_S47_bc42__testmultiplegenomes.RAST.CDS.588.
- CoA + Myristoyl-ACP (n-C14:0ACP) <=> acyl carrier protein + Tetradecanoyl-CoA (n-C14:0CoA) in the cytosol. tetradecanoyl-ACP[acyl-carrier-protein] transferase, encoded by Carnobacterium_maltaromaticum_S47_bc42__testmultiplegenomes.RAST.CDS.2341 or Carnobacterium_maltaromaticum_S47_bc42__testmultiplegenomes.RAST.CDS.2342 or Carnobacterium_maltaromaticum_S47_bc42__testmultiplegenomes.RAST.CDS.2340.
- CDP-1,2-dioctadecanoylglycerol + L-serine => CMP + H+ + phosphatidylserine (dioctadecanoyl, n-C18:0) in the cytosol. Phosphatidylserine syntase (n-C18:0) (EC 2.7.8.8), no gene assigned.
- H+ + phosphatidylserine (dioctadecanoyl, n-C18:0) => CO2 + phosphatidylethanolamine (dioctadecanoyl, n-C18:0) in the cytosol. Phosphatidylserine decarboxylase (n-C18:0) (EC 4.1.1.65), no gene assigned.
- 1,2-Diacyl-sn-glycerol (dioctadec-11-enoyl, n-C18:1) + ATP => ADP + H+ + 1,2-dioctadec-11-enoyl-sn-glycerol 3-phosphate in the cytosol. diacylglycerol kinase (n-C18:1), encoded by Carnobacterium_maltaromaticum_S47_bc42__testmultiplegenomes.RAST.CDS.2044.
- CTP + H+ + 1,2-dioctadec-11-enoyl-sn-glycerol 3-phosphate => CDP-1,2-dioctadec-11-enoylglycerol + Diphosphate in the cytosol. CDP-diacylglycerol synthetase (n-C18:1) (EC 2.7.7.41), encoded by Carnobacterium_maltaromaticum_S47_bc42__testmultiplegenomes.RAST.CDS.2220.
- sn-Glycero-3-phosphocholine + H2O => Choline + Glycerol 3-phosphate + H+ in the cytosol. Glycerophosphodiester Phosphodiesterase (Glycerophosphocholine) (EC 3.1.4.2, 3.1.4.46), encoded by Carnobacterium_maltaromaticum_S47_bc42__testmultiplegenomes.RAST.CDS.3569 or Carnobacterium_maltaromaticum_S47_bc42__testmultiplegenomes.RAST.CDS.2363 or Carnobacterium_maltaromaticum_S47_bc42__testmultiplegenomes.RAST.CDS.3571 or Carnobacterium_maltaromaticum_S47_bc42__testmultiplegenomes.RAST.CDS.785 or Carnobacterium_maltaromaticum_S47_bc42__testmultiplegenomes.RAST.CDS.3570 or Carnobacterium_maltaromaticum_S47_bc42__testmultiplegenomes.RAST.CDS.1955 or Carnobacterium_maltaromaticum_S47_bc42__testmultiplegenomes.RAST.CDS.2364 or Carnobacterium_maltaromaticum_S47_bc42__testmultiplegenomes.RAST.CDS.784.
- Glycerophosphoserine + H2O => Glycerol 3-phosphate + H+ + L-serine in the cytosol. Glycerophosphodiester phosphodiesterase (Glycerophosphoserine) (EC 3.1.4.46), encoded by Carnobacterium_maltaromaticum_S47_bc42__testmultiplegenomes.RAST.CDS.3569 or Carnobacterium_maltaromaticum_S47_bc42__testmultiplegenomes.RAST.CDS.2363 or Carnobacterium_maltaromaticum_S47_bc42__testmultiplegenomes.RAST.CDS.3571 or Carnobacterium_maltaromaticum_S47_bc42__testmultiplegenomes.RAST.CDS.785 or Carnobacterium_maltaromaticum_S47_bc42__testmultiplegenomes.RAST.CDS.1955 or Carnobacterium_maltaromaticum_S47_bc42__testmultiplegenomes.RAST.CDS.3570 or Carnobacterium_maltaromaticum_S47_bc42__testmultiplegenomes.RAST.CDS.784 or Carnobacterium_maltaromaticum_S47_bc42__testmultiplegenomes.RAST.CDS.2364.
- 1,2-Dianteisoheptadecanoyl-sn-glycerol + ATP => ADP + H+ + 1,2-dianteisoheptadecanoyl-sn-glycerol 3-phosphate (14-methyl-hexadecanoyl, anteiso-C17) in the cytosol. anteisoheptadecanoyl-Diacylglycerol kinase, encoded by Carnobacterium_maltaromaticum_S47_bc42__testmultiplegenomes.RAST.CDS.2044.
- CTP + H+ + 1,2-dianteisoheptadecanoyl-sn-glycerol 3-phosphate (14-methyl-hexadecanoyl, anteiso-C17) => CDP-1,2-dianteisoheptadecanoylglycerol (14-methyl-hexadecanoyl, anteiso-C17) + Diphosphate in the cytosol. anteisoheptadecanoyl-phosphatidate cytidylyltransferase, encoded by Carnobacterium_maltaromaticum_S47_bc42__testmultiplegenomes.RAST.CDS.2220.
- 1,2-Dianteisopentadecanoyl-sn-glycerol + ATP => ADP + H+ + 1,2-dianteisopentadecanoyl-sn-glycerol 3-phosphate (12-methyl-tetradecanoyl, anteiso-C15) in the cytosol. anteisopentadecanoyl-Diacylglycerol kinase, encoded by Carnobacterium_maltaromaticum_S47_bc42__testmultiplegenomes.RAST.CDS.2044.
- CTP + H+ + 1,2-dianteisopentadecanoyl-sn-glycerol 3-phosphate (12-methyl-tetradecanoyl, anteiso-C15) => CDP-1,2-dianteisopentadecanoylglycerol (12-methyl-tetradecanoyl, anteiso-C15) + Diphosphate in the cytosol. anteisopentadecanoyl-phosphatidate cytidylyltransferase, encoded by Carnobacterium_maltaromaticum_S47_bc42__testmultiplegenomes.RAST.CDS.2220.
- 1,2-Diisoheptadecanoyl-sn-glycerol + ATP => ADP + H+ + 1,2-diisoheptadecanoyl-sn-glycerol 3-phosphate (15-methyl-hexadecanoyl, iso-C17) in the cytosol. isoheptadecanoyl-Diacylglycerol kinase, encoded by Carnobacterium_maltaromaticum_S47_bc42__testmultiplegenomes.RAST.CDS.2044.
- CTP + H+ + 1,2-diisoheptadecanoyl-sn-glycerol 3-phosphate (15-methyl-hexadecanoyl, iso-C17) => CDP-1,2-diisoheptadecanoylglycerol (15-methyl-hexadecanoyl, iso-C17) + Diphosphate in the cytosol. isoheptadecanoyl-phosphatidate cytidylyltransferase, encoded by Carnobacterium_maltaromaticum_S47_bc42__testmultiplegenomes.RAST.CDS.2220.
- 1,2-Diisohexadecanoyl-sn-glycerol + ATP => ADP + H+ + 1,2-diisohexadecanoyl-sn-glycerol 3-phosphate (14-methyl-pentadecanoyl, iso-C16) in the cytosol. isohexadecanoyl-Diacylglycerol kinase, encoded by Carnobacterium_maltaromaticum_S47_bc42__testmultiplegenomes.RAST.CDS.2044.
- CTP + H+ + 1,2-diisohexadecanoyl-sn-glycerol 3-phosphate (14-methyl-pentadecanoyl, iso-C16) => CDP-1,2-diisohexadecanoylglycerol (14-methyl-pentadecanoyl, iso-C16) + Diphosphate in the cytosol. isohexadecanoyl-phosphatidate cytidylyltransferase, encoded by Carnobacterium_maltaromaticum_S47_bc42__testmultiplegenomes.RAST.CDS.2220.
- 1,2-Diisopentadecanoyl-sn-glycerol + ATP => ADP + H+ + 1,2-diisopentadecanoyl-sn-glycerol 3-phosphate (13-methyl-tetradecanoyl, iso-C15) in the cytosol. isopentadecanoyl-Diacylglycerol kinase, encoded by Carnobacterium_maltaromaticum_S47_bc42__testmultiplegenomes.RAST.CDS.2044.
- CTP + H+ + 1,2-diisopentadecanoyl-sn-glycerol 3-phosphate (13-methyl-tetradecanoyl, iso-C15) => CDP-1,2-diisopentadecanoylglycerol (13-methyl-tetradecanoyl, iso-C15) + Diphosphate in the cytosol. isopentadecanoyl-phosphatidate cytidylyltransferase, encoded by Carnobacterium_maltaromaticum_S47_bc42__testmultiplegenomes.RAST.CDS.2220.
- 1,2-Diisotetradecanoyl-sn-glycerol + ATP => ADP + H+ + 1,2-diisotetradecanoyl-sn-glycerol 3-phosphate (12-methyl-tridecanoyl, iso-C14) in the cytosol. isotetradecanoyl-Diacylglycerol kinase, encoded by Carnobacterium_maltaromaticum_S47_bc42__testmultiplegenomes.RAST.CDS.2044.
- CTP + H+ + 1,2-diisotetradecanoyl-sn-glycerol 3-phosphate (12-methyl-tridecanoyl, iso-C14) => CDP-1,2-diisotetradecanoylglycerol (12-methyl-tridecanoyl, iso-C14) + Diphosphate in the cytosol. isotetradecanoyl-phosphatidate cytidylyltransferase, encoded by Carnobacterium_maltaromaticum_S47_bc42__testmultiplegenomes.RAST.CDS.2220.
- 1-tetradecanoyl-sn-glycerol 3-phosphate + H2O => Glycerol 3-phosphate + H+ + tetradecanoate (n-C14:0) in the cytosol. Lysophospholipase L1 (2-acylglycerophosphotidate, n-C14:0), encoded by Carnobacterium_maltaromaticum_S47_bc42__testmultiplegenomes.RAST.CDS.102.
- 1-hexadec-9-enoyl-sn-glycerol 3-phosphate + H2O => Glycerol 3-phosphate + H+ + Hexadecenoate (n-C16:1) in the cytosol. Lysophospholipase L1 (2-acylglycerophosphotidate, n-C16:1), encoded by Carnobacterium_maltaromaticum_S47_bc42__testmultiplegenomes.RAST.CDS.102.
- 1-octadecanoyl-sn-glycerol 3-phosphate + H2O => Glycerol 3-phosphate + H+ + octadecanoate (n-C18:0) in the cytosol. Lysophospholipase L1 (2-acylglycerophosphotidate, n-C18:0), encoded by Carnobacterium_maltaromaticum_S47_bc42__testmultiplegenomes.RAST.CDS.102.
- 1-octadec-11-enoyl-sn-glycerol 3-phosphate + H2O => Glycerol 3-phosphate + H+ + octadecenoate (n-C18:1) in the cytosol. Lysophospholipase L1 (2-acylglycerophosphotidate, n-C18:1), encoded by Carnobacterium_maltaromaticum_S47_bc42__testmultiplegenomes.RAST.CDS.102.
- 1-Acyl-sn-glycero-3-phosphoethanolamine (n-C12:0) + H2O => laurate + sn-Glycero-3-phosphoethanolamine + H+ in the cytosol. Lysophospholipase L1 (2-acylglycerophosphoethanolamine, n-C12:0), encoded by Carnobacterium_maltaromaticum_S47_bc42__testmultiplegenomes.RAST.CDS.102.
- sn-Glycero-3-phosphoethanolamine + H2O => Ethanolamine + Glycerol 3-phosphate + H+ in the cytosol. Glycerophosphodiester phosphodiesterase (Glycerophosphoethanolamine) (EC 3.1.4.2, 3.1.4.46), encoded by Carnobacterium_maltaromaticum_S47_bc42__testmultiplegenomes.RAST.CDS.784 or Carnobacterium_maltaromaticum_S47_bc42__testmultiplegenomes.RAST.CDS.2364 or Carnobacterium_maltaromaticum_S47_bc42__testmultiplegenomes.RAST.CDS.3570 or Carnobacterium_maltaromaticum_S47_bc42__testmultiplegenomes.RAST.CDS.1955 or Carnobacterium_maltaromaticum_S47_bc42__testmultiplegenomes.RAST.CDS.785 or Carnobacterium_maltaromaticum_S47_bc42__testmultiplegenomes.RAST.CDS.3571 or Carnobacterium_maltaromaticum_S47_bc42__testmultiplegenomes.RAST.CDS.2363 or Carnobacterium_maltaromaticum_S47_bc42__testmultiplegenomes.RAST.CDS.3569.
- 1-Acyl-sn-glycero-3-phosphoethanolamine (n-C14:0) + H2O => sn-Glycero-3-phosphoethanolamine + H+ + tetradecanoate (n-C14:0) in the cytosol. Lysophospholipase L1 (2-acylglycerophosphoethanolamine, n-C14:0), encoded by Carnobacterium_maltaromaticum_S47_bc42__testmultiplegenomes.RAST.CDS.102.
- 1-Acyl-sn-glycero-3-phosphoethanolamine (n-C14:1) + H2O => sn-Glycero-3-phosphoethanolamine + H+ + tetradecenoate (n-C14:1) in the cytosol. Lysophospholipase L1 (2-acylglycerophosphoethanolamine, n-C14:1), encoded by Carnobacterium_maltaromaticum_S47_bc42__testmultiplegenomes.RAST.CDS.102.
- 1-Acyl-sn-glycero-3-phosphoethanolamine (n-C16:0) + H2O => sn-Glycero-3-phosphoethanolamine + H+ + Hexadecanoate (n-C16:0) in the cytosol. Lysophospholipase L1 (2-acylglycerophosphoethanolamine, n-C16:0), encoded by Carnobacterium_maltaromaticum_S47_bc42__testmultiplegenomes.RAST.CDS.102.
- 1-Acyl-sn-glycero-3-phosphoethanolamine (n-C16:1) + H2O => sn-Glycero-3-phosphoethanolamine + H+ + Hexadecenoate (n-C16:1) in the cytosol. Lysophospholipase L1 (2-acylglycerophosphoethanolamine, n-C16:1), encoded by Carnobacterium_maltaromaticum_S47_bc42__testmultiplegenomes.RAST.CDS.102.
- 1-Acyl-sn-glycero-3-phosphoglycerol (n-C12:0) + H2O => laurate + Glycerophosphoglycerol + H+ in the cytosol. Lysophospholipase L1 (2-acylglycerophosphoglycerol, n-C12:0), encoded by Carnobacterium_maltaromaticum_S47_bc42__testmultiplegenomes.RAST.CDS.102.
- Glycerophosphoglycerol + H2O => Glycerol 3-phosphate + Glycerol + H+ in the cytosol. Glycerophosphodiester phosphodiesterase (Glycerophosphoglycerol) (EC 3.1.4.46), encoded by Carnobacterium_maltaromaticum_S47_bc42__testmultiplegenomes.RAST.CDS.1955 or Carnobacterium_maltaromaticum_S47_bc42__testmultiplegenomes.RAST.CDS.3570 or Carnobacterium_maltaromaticum_S47_bc42__testmultiplegenomes.RAST.CDS.2364 or Carnobacterium_maltaromaticum_S47_bc42__testmultiplegenomes.RAST.CDS.784 or Carnobacterium_maltaromaticum_S47_bc42__testmultiplegenomes.RAST.CDS.3569 or Carnobacterium_maltaromaticum_S47_bc42__testmultiplegenomes.RAST.CDS.2363 or Carnobacterium_maltaromaticum_S47_bc42__testmultiplegenomes.RAST.CDS.3571 or Carnobacterium_maltaromaticum_S47_bc42__testmultiplegenomes.RAST.CDS.785.
- 1-Acyl-sn-glycero-3-phosphoglycerol (n-C14:0) + H2O => Glycerophosphoglycerol + H+ + tetradecanoate (n-C14:0) in the cytosol. Lysophospholipase L1 (2-acylglycerophosphoglycerol, n-C14:0), encoded by Carnobacterium_maltaromaticum_S47_bc42__testmultiplegenomes.RAST.CDS.102.
- 1-Acyl-sn-glycero-3-phosphoglycerol (n-C14:1) + H2O => Glycerophosphoglycerol + H+ + tetradecenoate (n-C14:1) in the cytosol. Lysophospholipase L1 (2-acylglycerophosphoglycerol, n-C14:1), encoded by Carnobacterium_maltaromaticum_S47_bc42__testmultiplegenomes.RAST.CDS.102.
- 1-Acyl-sn-glycero-3-phosphoglycerol (n-C16:0) + H2O => Glycerophosphoglycerol + H+ + Hexadecanoate (n-C16:0) in the cytosol. Lysophospholipase L1 (2-acylglycerophosphoglycerol, n-C16:0), encoded by Carnobacterium_maltaromaticum_S47_bc42__testmultiplegenomes.RAST.CDS.102.
- 1-Acyl-sn-glycero-3-phosphoglycerol (n-C16:1) + H2O => Glycerophosphoglycerol + H+ + Hexadecenoate (n-C16:1) in the cytosol. Lysophospholipase L1 (2-acylglycerophosphoglycerol, n-C16:1), encoded by Carnobacterium_maltaromaticum_S47_bc42__testmultiplegenomes.RAST.CDS.102.
- 1-Acyl-sn-glycero-3-phosphoglycerol (n-C18:0) + H2O => Glycerophosphoglycerol + H+ + octadecanoate (n-C18:0) in the cytosol. Lysophospholipase L1 (2-acylglycerophosphoglycerol, n-C18:0), encoded by Carnobacterium_maltaromaticum_S47_bc42__testmultiplegenomes.RAST.CDS.102.
- 1-Acyl-sn-glycero-3-phosphoglycerol (n-C18:1) + H2O => Glycerophosphoglycerol + H+ + octadecenoate (n-C18:1) in the cytosol. Lysophospholipase L1 (2-acylglycerophosphoglycerol, n-C18:1), encoded by Carnobacterium_maltaromaticum_S47_bc42__testmultiplegenomes.RAST.CDS.102.
- 2-dodecanoyl-sn-glycerol 3-phosphate + H2O => laurate + Glycerol 3-phosphate + 2 H+ in the cytosol. Lysophospholipase L2 (2-acylglycerophosphotidate, n-C12:0) (EC 3.1.1.5), encoded by Carnobacterium_maltaromaticum_S47_bc42__testmultiplegenomes.RAST.CDS.102.
- 2-tetradecanoyl-sn-glycerol 3-phosphate + H2O => Glycerol 3-phosphate + 2 H+ + tetradecanoate (n-C14:0) in the cytosol. Lysophospholipase L2 (2-acylglycerophosphotidate, n-C14:0) (EC 3.1.1.5), encoded by Carnobacterium_maltaromaticum_S47_bc42__testmultiplegenomes.RAST.CDS.102.
- 2-tetradec-7-enoyl-sn-glycerol 3-phosphate + H2O => Glycerol 3-phosphate + 2 H+ + tetradecenoate (n-C14:1) in the cytosol. Lysophospholipase L2 (2-acylglycerophosphotidate, n-C14:1) (EC 3.1.1.5), encoded by Carnobacterium_maltaromaticum_S47_bc42__testmultiplegenomes.RAST.CDS.102.
- 2-hexadecanoyl-sn-glycerol 3-phosphate + H2O => Glycerol 3-phosphate + 2 H+ + Hexadecanoate (n-C16:0) in the cytosol. Lysophospholipase L2 (2-acylglycerophosphotidate, n-C16:0) (EC 3.1.1.5), encoded by Carnobacterium_maltaromaticum_S47_bc42__testmultiplegenomes.RAST.CDS.102.
- 2-hexadec-9-enoyl-sn-glycerol 3-phosphate + H2O => Glycerol 3-phosphate + 2 H+ + Hexadecenoate (n-C16:1) in the cytosol. Lysophospholipase L2 (2-acylglycerophosphotidate, n-C16:1), encoded by Carnobacterium_maltaromaticum_S47_bc42__testmultiplegenomes.RAST.CDS.102.
- 2-octadecanoyl-sn-glycerol 3-phosphate + H2O => Glycerol 3-phosphate + 2 H+ + octadecanoate (n-C18:0) in the cytosol. Lysophospholipase L2 (2-acylglycerophosphotidate, n-C18:0) (EC 3.1.1.5), encoded by Carnobacterium_maltaromaticum_S47_bc42__testmultiplegenomes.RAST.CDS.102.
- 2-octadec-11-enoyl-sn-glycerol 3-phosphate + H2O => Glycerol 3-phosphate + 2 H+ + octadecenoate (n-C18:1) in the cytosol. Lysophospholipase L2 (2-acylglycerophosphotidate, n-C18:1), encoded by Carnobacterium_maltaromaticum_S47_bc42__testmultiplegenomes.RAST.CDS.102.
- 2-Acyl-sn-glycero-3-phosphoethanolamine (n-C12:0) + H2O => laurate + sn-Glycero-3-phosphoethanolamine + H+ in the cytosol. Lysophospholipase L2 (2-acylglycerophosphoethanolamine, n-C12:0), encoded by Carnobacterium_maltaromaticum_S47_bc42__testmultiplegenomes.RAST.CDS.102.
- 2-Acyl-sn-glycero-3-phosphoethanolamine (n-C14:0) + H2O => sn-Glycero-3-phosphoethanolamine + H+ + tetradecanoate (n-C14:0) in the cytosol. Lysophospholipase L2 (2-acylglycerophosphoethanolamine, n-C14:0), encoded by Carnobacterium_maltaromaticum_S47_bc42__testmultiplegenomes.RAST.CDS.102.
- 2-Acyl-sn-glycero-3-phosphoethanolamine (n-C14:1) + H2O => sn-Glycero-3-phosphoethanolamine + H+ + tetradecenoate (n-C14:1) in the cytosol. Lysophospholipase L2 (2-acylglycerophosphoethanolamine, n-C14:1), encoded by Carnobacterium_maltaromaticum_S47_bc42__testmultiplegenomes.RAST.CDS.102.
- 2-Acyl-sn-glycero-3-phosphoethanolamine (n-C16:0) + H2O => sn-Glycero-3-phosphoethanolamine + H+ + Hexadecanoate (n-C16:0) in the cytosol. Lysophospholipase L2 (2-acylglycerophosphoethanolamine, n-C16:0) (EC 3.1.1.5), encoded by Carnobacterium_maltaromaticum_S47_bc42__testmultiplegenomes.RAST.CDS.102.
- 2-Acyl-sn-glycero-3-phosphoethanolamine (n-C16:1) + H2O => sn-Glycero-3-phosphoethanolamine + H+ + Hexadecenoate (n-C16:1) in the cytosol. Lysophospholipase L2 (2-acylglycerophosphoethanolamine, n-C16:1), encoded by Carnobacterium_maltaromaticum_S47_bc42__testmultiplegenomes.RAST.CDS.102.
- 2-Acyl-sn-glycero-3-phosphoethanolamine (n-C18:0) + H2O => sn-Glycero-3-phosphoethanolamine + H+ + octadecanoate (n-C18:0) in the cytosol. Lysophospholipase L2 (2-acylglycerophosphoethanolamine, n-C18:0) (EC 3.1.1.5), encoded by Carnobacterium_maltaromaticum_S47_bc42__testmultiplegenomes.RAST.CDS.102.
- 2-Acyl-sn-glycero-3-phosphoethanolamine (n-C18:1) + H2O => sn-Glycero-3-phosphoethanolamine + H+ + octadecenoate (n-C18:1) in the cytosol. Lysophospholipase L2 (2-acylglycerophosphoethanolamine, n-C18:1), encoded by Carnobacterium_maltaromaticum_S47_bc42__testmultiplegenomes.RAST.CDS.102.
- 2-Acyl-sn-glycero-3-phosphoglycerol (n-C12:0) + H2O => laurate + Glycerophosphoglycerol + H+ in the cytosol. Lysophospholipase L2 (2-acylglycerophosphoglycerol, n-C12:0), encoded by Carnobacterium_maltaromaticum_S47_bc42__testmultiplegenomes.RAST.CDS.102.
- 2-Acyl-sn-glycero-3-phosphoglycerol (n-C14:0) + H2O => Glycerophosphoglycerol + H+ + tetradecanoate (n-C14:0) in the cytosol. Lysophospholipase L2 (2-acylglycerophosphoglycerol, n-C14:0), encoded by Carnobacterium_maltaromaticum_S47_bc42__testmultiplegenomes.RAST.CDS.102.
- 2-Acyl-sn-glycero-3-phosphoglycerol (n-C14:1) + H2O => Glycerophosphoglycerol + H+ + tetradecenoate (n-C14:1) in the cytosol. Lysophospholipase L2 (2-acylglycerophosphoglycerol, n-C14:1), encoded by Carnobacterium_maltaromaticum_S47_bc42__testmultiplegenomes.RAST.CDS.102.
- 2-Acyl-sn-glycero-3-phosphoglycerol (n-C16:0) + H2O => Glycerophosphoglycerol + H+ + Hexadecanoate (n-C16:0) in the cytosol. Lysophospholipase L2 (2-acylglycerophosphoglycerol, n-C16:0), encoded by Carnobacterium_maltaromaticum_S47_bc42__testmultiplegenomes.RAST.CDS.102.
- 2-Acyl-sn-glycero-3-phosphoglycerol (n-C16:1) + H2O => Glycerophosphoglycerol + H+ + Hexadecenoate (n-C16:1) in the cytosol. Lysophospholipase L2 (2-acylglycerophosphoglycerol, n-C16:1), encoded by Carnobacterium_maltaromaticum_S47_bc42__testmultiplegenomes.RAST.CDS.102.
- 2-Acyl-sn-glycero-3-phosphoglycerol (n-C18:0) + H2O => Glycerophosphoglycerol + H+ + octadecanoate (n-C18:0) in the cytosol. Lysophospholipase L2 (2-acylglycerophosphoglycerol, n-C18:0), encoded by Carnobacterium_maltaromaticum_S47_bc42__testmultiplegenomes.RAST.CDS.102.
- 2-Acyl-sn-glycero-3-phosphoglycerol (n-C18:1) + H2O => Glycerophosphoglycerol + H+ + octadecenoate (n-C18:1) in the cytosol. Lysophospholipase L2 (2-acylglycerophosphoglycerol, n-C18:1), encoded by Carnobacterium_maltaromaticum_S47_bc42__testmultiplegenomes.RAST.CDS.102.
- Acetoacetyl-ACP + CO2 + CoA => Acetyl-CoA + H+ + Malonyl-[acyl-carrier protein] in the cytosol. Malonyl-ACP synthase, encoded by Carnobacterium_maltaromaticum_S47_bc42__testmultiplegenomes.RAST.CDS.2345.
- Acetyl-CoA + H2O + 2,3,4,5-Tetrahydrodipicolinate <=> N Acetyl L 2 amino 6 oxopimelate + CoA in the cytosol. apolipoprotein N acyl transferase, encoded by Carnobacterium_maltaromaticum_S47_bc42__testmultiplegenomes.RAST.CDS.2527.

Genes: Carnobacterium_maltaromaticum_S47_bc42__testmultiplegenomes.RAST.CDS.2527, Carnobacterium_maltaromaticum_S47_bc42__testmultiplegenomes.RAST.CDS.2044, Carnobacterium_maltaromaticum_S47_bc42__testmultiplegenomes.RAST.CDS.2220, Carnobacterium_maltaromaticum_S47_bc42__testmultiplegenomes.RAST.CDS.1725, Carnobacterium_maltaromaticum_S47_bc42__testmultiplegenomes.RAST.CDS.2344, Carnobacterium_maltaromaticum_S47_bc42__testmultiplegenomes.RAST.CDS.3040, Carnobacterium_maltaromaticum_S47_bc42__testmultiplegenomes.RAST.CDS.3039, Carnobacterium_maltaromaticum_S47_bc42__testmultiplegenomes.RAST.CDS.3041, Carnobacterium_maltaromaticum_S47_bc42__testmultiplegenomes.RAST.CDS.1246, Carnobacterium_maltaromaticum_S47_bc42__testmultiplegenomes.RAST.CDS.77, Carnobacterium_maltaromaticum_S47_bc42__testmultiplegenomes.RAST.CDS.76, Carnobacterium_maltaromaticum_S47_bc42__testmultiplegenomes.RAST.CDS.4248, Carnobacterium_maltaromaticum_S47_bc42__testmultiplegenomes.RAST.CDS.350, Carnobacterium_maltaromaticum_S47_bc42__testmultiplegenomes.RAST.CDS.1245, Carnobacterium_maltaromaticum_S47_bc42__testmultiplegenomes.RAST.CDS.74, Carnobacterium_maltaromaticum_S47_bc42__testmultiplegenomes.RAST.CDS.1244, Carnobacterium_maltaromaticum_S47_bc42__testmultiplegenomes.RAST.CDS.75, Carnobacterium_maltaromaticum_S47_bc42__testmultiplegenomes.RAST.CDS.3569, Carnobacterium_maltaromaticum_S47_bc42__testmultiplegenomes.RAST.CDS.2363, Carnobacterium_maltaromaticum_S47_bc42__testmultiplegenomes.RAST.CDS.3571, Carnobacterium_maltaromaticum_S47_bc42__testmultiplegenomes.RAST.CDS.785, Carnobacterium_maltaromaticum_S47_bc42__testmultiplegenomes.RAST.CDS.3570, Carnobacterium_maltaromaticum_S47_bc42__testmultiplegenomes.RAST.CDS.1955, Carnobacterium_maltaromaticum_S47_bc42__testmultiplegenomes.RAST.CDS.2364, Carnobacterium_maltaromaticum_S47_bc42__testmultiplegenomes.RAST.CDS.784, Carnobacterium_maltaromaticum_S47_bc42__testmultiplegenomes.RAST.CDS.102, Carnobacterium_maltaromaticum_S47_bc42__testmultiplegenomes.RAST.CDS.2345, Carnobacterium_maltaromaticum_S47_bc42__testmultiplegenomes.RAST.CDS.2439, Carnobacterium_maltaromaticum_S47_bc42__testmultiplegenomes.RAST.CDS.2340, Carnobacterium_maltaromaticum_S47_bc42__testmultiplegenomes.RAST.CDS.2342, Carnobacterium_maltaromaticum_S47_bc42__testmultiplegenomes.RAST.CDS.2341, Carnobacterium_maltaromaticum_S47_bc42__testmultiplegenomes.RAST.CDS.588